A KEGG organism pathway
Organism: Struthio camelus australis (South African ostrich) (Eukaryotes > Animals > Birds > Palaeognathae)
The steps and any description are KEGG's general ones. This genome's genes are matched to them by orthology.

Reaction sequence 1
(1) Glycerone phosphate <=> D-Glyceraldehyde 3-phosphate. D-Glyceraldehyde 3-phosphate <=> Glycerone phosphate (R01015, EC 5.3.1.1). Catalysed by triosephosphate isomerase (TIM): TPI1 (104150718).
(2) D-Glyceraldehyde 3-phosphate <=> 3-Phospho-D-glyceroyl phosphate. D-Glyceraldehyde 3-phosphate + Orthophosphate + NAD+ <=> 3-Phospho-D-glyceroyl phosphate + NADH + H+ (R01061, EC 1.2.1.12). Catalysed by glyceraldehyde 3-phosphate dehydrogenase (phosphorylating): GAPDH (104150703).
(3) 3-Phospho-D-glyceroyl phosphate <=> 3-Phospho-D-glycerate. ATP + 3-Phospho-D-glycerate <=> ADP + 3-Phospho-D-glyceroyl phosphate (R01512, EC 2.7.2.3). Catalysed by phosphoglycerate kinase: PGK1 (104150959).
(4) 3-Phospho-D-glycerate <=> 2-Phospho-D-glycerate. 2-Phospho-D-glycerate <=> 3-Phospho-D-glycerate (R01518, EC 5.4.2.11). Catalysed by 2,3-bisphosphoglycerate-dependent phosphoglycerate mutase: PGAM1 (104138113).
(5) 2-Phospho-D-glycerate <=> Phosphoenolpyruvate. 2-Phospho-D-glycerate <=> Phosphoenolpyruvate + H2O (R00658, EC 4.2.1.11). Catalysed by enolase 1/2/3: ENO1 (104141892), ENO2 (104150721); enolase 4: ENO4 (104140115).
(6) Phosphoenolpyruvate => Pyruvate. ATP + Pyruvate <=> ADP + Phosphoenolpyruvate (R00200, EC 2.7.1.40). Catalysed by pyruvate kinase: PKM (104139026).

Reaction sequence 2
(1) D-Fructose 6-phosphate + D-Glyceraldehyde 3-phosphate <=> D-Erythrose 4-phosphate + D-Xylulose 5-phosphate (R01067, EC 2.2.1.1). Catalysed by transketolase: TKT (104152725).
(2) D-Erythrose 4-phosphate + D-Fructose 6-phosphate <=> Sedoheptulose 7-phosphate + D-Glyceraldehyde 3-phosphate. Sedoheptulose 7-phosphate + D-Glyceraldehyde 3-phosphate <=> D-Erythrose 4-phosphate + D-Fructose 6-phosphate (R08575, EC 2.2.1.2). Catalysed by transaldolase: TALDO1 (104141489).
(3) Sedoheptulose 7-phosphate + D-Glyceraldehyde 3-phosphate <=> D-Ribose 5-phosphate + D-Xylulose 5-phosphate (R01641, EC 2.2.1.1). Catalysed by transketolase: TKT.
(4) D-Xylulose 5-phosphate <=> D-Ribulose 5-phosphate. D-Ribulose 5-phosphate <=> D-Xylulose 5-phosphate (R01529, EC 5.1.3.1). Catalysed by ribulose-phosphate 3-epimerase: 104153014.
(5) D-Ribulose 5-phosphate <=> D-Ribose 5-phosphate. D-Ribose 5-phosphate <=> D-Ribulose 5-phosphate (R01056, EC 5.3.1.6). Catalysed by ribose 5-phosphate isomerase A: RPIA (104151412).

Reaction sequence 3
(1) L-Glutamate => L-Glutamyl 5-phosphate. ATP + L-Glutamate <=> ADP + L-Glutamyl 5-phosphate (R00239, EC 2.7.2.11). Catalysed by delta-1-pyrroline-5-carboxylate synthetase: ALDH18A1 (104141315).
(2) L-Glutamyl 5-phosphate => L-Glutamate 5-semialdehyde. L-Glutamate 5-semialdehyde + Orthophosphate + NADP+ <=> L-Glutamyl 5-phosphate + NADPH + H+ (R03313, EC 1.2.1.41). Catalysed by delta-1-pyrroline-5-carboxylate synthetase: ALDH18A1.
(3) L-Glutamate 5-semialdehyde => (S)-1-Pyrroline-5-carboxylate. L-Glutamate 5-semialdehyde <=> (S)-1-Pyrroline-5-carboxylate + H2O (R03314). Non-enzymatic.
(4) (S)-1-Pyrroline-5-carboxylate => L-Proline. L-Proline + NADP+ <=> (S)-1-Pyrroline-5-carboxylate + NADPH + H+ (R01251, EC 1.5.1.2). Catalysed by pyrroline-5-carboxylate reductase: PYCR1 (104140214).

Reaction sequence 4
(1) L-Serine + L-Homocysteine => L-Cystathionine. L-Serine + L-Homocysteine <=> L-Cystathionine + H2O (R01290, EC 4.2.1.22). Catalysed by cystathionine beta-synthase: 104147113, 104147154.
(2) L-Cystathionine => L-Cysteine. L-Cystathionine + H2O <=> L-Cysteine + Ammonia + 2-Oxobutanoate (R01001, EC 4.4.1.1). Catalysed by cystathionine gamma-lyase: CTH (104153297).

Reaction sequence 5 (genes listed for only part of it)
(1) Ammonia => Carbamoyl phosphate. 2 ATP + Ammonia + CO2 + H2O <=> 2 ADP + Orthophosphate + Carbamoyl phosphate (R00149, EC 6.3.4.16). Catalysed by carbamoyl-phosphate synthase (ammonia): CPS1 (104153019).
(2) Carbamoyl phosphate + L-Ornithine => L-Citrulline. Carbamoyl phosphate + L-Ornithine <=> Orthophosphate + L-Citrulline (R01398, EC 2.1.3.3). Catalysed by ornithine carbamoyltransferase: OTC (104151456).
(3) L-Citrulline + L-Aspartate => N-(L-Arginino)succinate. Reaction R01954. No gene is listed for this step.
(4) N-(L-Arginino)succinate => L-Arginine + Fumarate. N-(L-Arginino)succinate <=> Fumarate + L-Arginine (R01086, EC 4.3.2.1). Catalysed by argininosuccinate lyase: ASL (104144740), 104144741.
(5) L-Arginine => L-Ornithine + Urea. L-Arginine + H2O <=> L-Ornithine + Urea (R00551, EC 3.5.3.1). Catalysed by arginase: ARG2 (104140242).

Reaction sequence 6 (genes listed for only part of it)
(1) Oxaloacetate + Acetyl-CoA => Citrate. Reaction R00351. No gene is listed for this step.
(2) Citrate => Isocitrate. Citrate <=> cis-Aconitate + H2O (R01325, EC 4.2.1.3). Catalysed by aconitate hydratase: ACO2 (104137965), ACO1 (104145883). Then: Isocitrate <=> cis-Aconitate + H2O (R01900, EC 4.2.1.3). Catalysed by aconitate hydratase: ACO2, ACO1. Alternatively: Citrate <=> Isocitrate (R01324, EC 4.2.1.3). Catalysed by aconitate hydratase: ACO2, ACO1.
(3) Isocitrate => 2-Oxoglutarate. Isocitrate + NADP+ <=> Oxalosuccinate + NADPH + H+ (R01899, EC 1.1.1.42). Catalysed by isocitrate dehydrogenase: IDH2 (104151499), IDH1 (104153007). Then: Oxalosuccinate <=> 2-Oxoglutarate + CO2 (R00268, EC 1.1.1.42). Catalysed by isocitrate dehydrogenase: IDH2, IDH1. Alternatively: Isocitrate + NADP+ <=> 2-Oxoglutarate + CO2 + NADPH + H+ (R00267, EC 1.1.1.42). Catalysed by isocitrate dehydrogenase: IDH2, IDH1. Alternatively: Isocitrate + NAD+ <=> 2-Oxoglutarate + CO2 + NADH + H+ (R00709, EC 1.1.1.41). Catalysed by isocitrate dehydrogenase (NAD+): IDH3B (104142426), IDH3A (104148352).

Further reactions
  3-Methyl-2-oxobutanoic acid <=> L-Valine. L-Valine + 2-Oxoglutarate <=> 3-Methyl-2-oxobutanoic acid + L-Glutamate (R01214, EC 2.6.1.42). Catalysed by branched-chain amino acid aminotransferase: BCAT1 (104154098).
  (S)-3-Methyl-2-oxopentanoic acid <=> L-Isoleucine. L-Isoleucine + 2-Oxoglutarate <=> (S)-3-Methyl-2-oxopentanoic acid + L-Glutamate (R02199, EC 2.6.1.42). Catalysed by branched-chain amino acid aminotransferase: BCAT1.
  L-Homocysteine => L-Methionine. 5-Methyltetrahydrofolate + L-Homocysteine <=> Tetrahydrofolate + L-Methionine (R00946, EC 2.1.1.13). Catalysed by 5-methyltetrahydrofolate--homocysteine methyltransferase: MTR (104153895).
  L-Threonine => 2-Oxobutanoate. L-Threonine <=> 2-Oxobutanoate + Ammonia (R00996, EC 4.3.1.19). Catalysed by threonine dehydratase: 104152640.
  L-Methionine => S-Adenosyl-L-methionine. Orthophosphate + Diphosphate + S-Adenosyl-L-methionine <=> ATP + L-Methionine + H2O (R00177, EC 2.5.1.6). Catalysed by S-adenosylmethionine synthetase: MAT2A (104148910), 104152290, MAT1A (104152632), MAT2B (104154058).
  D-Fructose 6-phosphate <=> D-Fructose 1,6-bisphosphate. ATP + D-Fructose 6-phosphate <=> ADP + D-Fructose 1,6-bisphosphate (R00756, EC 2.7.1.11). Catalysed by 6-phosphofructokinase 1: PFKL (104137800), PFKM (104142841), PFKP (104149997).
  D-Fructose 1,6-bisphosphate <=> D-Glyceraldehyde 3-phosphate. D-Fructose 1,6-bisphosphate <=> Glycerone phosphate + D-Glyceraldehyde 3-phosphate (R01068, EC 4.1.2.13). Catalysed by fructose-bisphosphate aldolase, class I: ALDOB (104149551).
  O-Phospho-L-serine => L-Serine. O-Phospho-L-serine + H2O <=> L-Serine + Orthophosphate (R00582, EC 3.1.3.3). Catalysed by phosphoserine phosphatase: PSPH (104144712).
  Phenylpyruvate => L-Phenylalanine. L-Phenylalanine + 2-Oxoglutarate <=> Phenylpyruvate + L-Glutamate (R00694, EC 2.6.1.1). Catalysed by aspartate aminotransferase, cytoplasmic: GOT1 (104145955); aspartate aminotransferase, mitochondrial: GOT2 (104147188).
  3-(4-Hydroxyphenyl)pyruvate => L-Tyrosine. L-Tyrosine + 2-Oxoglutarate <=> 3-(4-Hydroxyphenyl)pyruvate + L-Glutamate (R00734, EC 2.6.1.1). Catalysed by aspartate aminotransferase, cytoplasmic: GOT1; aspartate aminotransferase, mitochondrial: GOT2.
  D-Ribose 5-phosphate => 5-Phospho-alpha-D-ribose 1-diphosphate. ATP + D-Ribose 5-phosphate <=> AMP + 5-Phospho-alpha-D-ribose 1-diphosphate (R01049, EC 2.7.6.1). Catalysed by ribose-phosphate pyrophosphokinase: PRPS2 (104149809), PRPS1 (104152348).
  L-Aspartate <=> Oxaloacetate. L-Aspartate + 2-Oxoglutarate <=> Oxaloacetate + L-Glutamate (R00355, EC 2.6.1.1). Catalysed by aspartate aminotransferase, cytoplasmic: GOT1; aspartate aminotransferase, mitochondrial: GOT2.
  L-Aspartate => L-Asparagine. ATP + L-Aspartate + L-Glutamine + H2O <=> AMP + Diphosphate + L-Asparagine + L-Glutamate (R00578, EC 6.3.5.4). Catalysed by asparagine synthase (glutamine-hydrolysing): ASNS (104143671).
  L-Glutamate => L-Glutamine. ATP + L-Glutamate + Ammonia <=> ADP + Orthophosphate + L-Glutamine (R00253, EC 6.3.1.2). Catalysed by glutamine synthetase: 104139777, GLUL (104142667).
  L-Threonine <=> Glycine. L-Threonine <=> Glycine + Acetaldehyde (R00751, EC 4.1.2.48). Catalysed by threonine aldolase: 104140202.
  Glycine <=> L-Serine. 5,10-Methylenetetrahydrofolate + Glycine + H2O <=> Tetrahydrofolate + L-Serine (R00945, EC 2.1.2.1). Catalysed by glycine hydroxymethyltransferase: SHMT2 (104138315), SHMT1 (104139717).
  L-Serine => Pyruvate. L-Serine <=> Pyruvate + Ammonia (R00220, EC 4.3.1.19). Catalysed by threonine dehydratase: 104152640.
  2-Oxoglutarate <=> L-Glutamate. L-Alanine + 2-Oxoglutarate <=> Pyruvate + L-Glutamate (R00258, EC 2.6.1.2). Catalysed by alanine transaminase: 104139660, GPT2 (104146344).
  (S)-1-Pyrroline-5-carboxylate => L-Proline. L-Proline + NAD+ <=> (S)-1-Pyrroline-5-carboxylate + NADH + H+ (R01248, EC 1.5.1.2). Catalysed by pyrroline-5-carboxylate reductase: PYCR1.
  L-Phenylalanine => L-Tyrosine. Tetrahydrobiopterin + L-Phenylalanine + Oxygen <=> Dihydrobiopterin + L-Tyrosine + H2O (R01795, EC 1.14.16.1). Catalysed by phenylalanine-4-hydroxylase: PAH (104147351).
  L-Leucine <=> 4-Methyl-2-oxopentanoate. L-Leucine + 2-Oxoglutarate <=> 4-Methyl-2-oxopentanoate + L-Glutamate (R01090, EC 2.6.1.42). Catalysed by branched-chain amino acid aminotransferase: BCAT1.

Name of this pathway: Biosynthesis of amino acids - Struthio camelus australis (South African ostrich)
KEGG pathway scam01230
Class: Pathway map

Modules complete in this genome
  Cysteine biosynthesis, homocysteine + serine => cysteine (M00338)
  Glycolysis, core module involving three-carbon compounds (M00002)
  PRPP biosynthesis, ribose-5P => PRPP (M00005)
  Pentose phosphate pathway, non-oxidative phase, fructose-6P => ribose-5P (M00007)
  Proline biosynthesis, glutamate => proline (M00015)
